EMBL GEMs Prevotella baroniae DSM 16972 JCM 13447: NAD Metabolism
Organism: Prevotella baroniae DSM 16972 JCM 13447
6 reactions and 7 genes.
The model file names no subsystems; reactions are grouped by the subsystem or pathway that their identifiers have in BiGG, VMH, KEGG or MetaCyc, so a group may be only a fragment of its pathway.

1. Nicotinate-mononucleotide adenylyltransferase, EC 6.3.5.1
   ATP + Deamino-NAD+ + L-Glutamine + H2O => AMP + L-Glutamate + H+ + NAD+ + Diphosphate  (cytosol)
   Genes: WP_027444560.1

2. Nicotinamide ribonucleotide phosphohydrolase, EC 3.1.3.5
   H2O + NMN => Phosphate + N Ribosylnicotinamide C11H15N2O5  (cytosol)
   Genes: WP_021589245.1 or WP_021589539.1 or WP_036889961.1 or WP_036890112.1

3. Purine nucleoside phosphorylase, EC 2.4.2.1
   Phosphate + N Ribosylnicotinamide C11H15N2O5 <=> H+ + Nicotinamide + Alpha-D-Ribose 1-phosphate  (cytosol)
   Genes: WP_025881278.1 or WP_081658022.1

4. Nucleotide phosphatase, EC 2.4.2.1
   H+ + Nicotinate + Alpha-D-Ribose 1-phosphate => Phosphate + Nicotinate D-ribonucleoside  (cytosol)
   Genes: WP_081658022.1

5. Nicotinate D-ribonucleotide synthase (ATP), EC 2.7.1.173
   ATP + Nicotinate D-ribonucleoside => ADP + H+ + Nicotinate D-ribonucleotide  (cytosol)
   Genes: WP_021589245.1 or WP_021589539.1 or WP_036889961.1

6. 5'-nucleotidase, EC 3.1.3.5
   H2O + Nicotinate D-ribonucleotide => Phosphate + Nicotinate D-ribonucleoside  (cytosol)
   Genes: WP_036889961.1 or WP_036890112.1